Reactions with no subsystem in Streptomyces pluripotens (part 2 of 2)
Subsystem of KBase model GCF_000802245.2, a genome-scale metabolic model of Streptomyces pluripotens. It holds 207 reactions and 259 genes.

reaction | equation | compartment | EC | gene rule | PMID
10-methyl-3-oxo-dodecanoyl-ACP:NADP+ oxidoreductase | NADPH + H+ + 10-methyl-3-oxo-dodecanoyl-ACP <-> NADP + 10-methyl-3-hydroxy-dodecanoyl-ACP | cytosol | 1.1.1.0 | LK06_RS25015 and LK06_RS13365 and LK06_RS02750 and LK06_RS14870 and LK06_RS26350 and LK06_RS12820 and LK06_RS03145 and LK06_RS27700 and LK06_RS06140 and LK06_RS18975 and LK06_RS31480 | -
10-methyl-3-hydroxy-dodecanoyl-ACP hydro-lyase | 10-methyl-3-hydroxy-dodecanoyl-ACP -> H2O + 10-methyl-trans-dodec-2-enoyl-ACP | cytosol | 4.2.1.0 | - | -
10-methyl-trans-dodec-2-enoyl-ACP:NAD+ oxidoreductase (A-specific) | NADH + H+ + 10-methyl-trans-dodec-2-enoyl-ACP -> NAD + 10-methyl-dodecanoyl-ACP | cytosol | 1.3.1.0 | LK06_RS05980 | -
10-methyl-dodecanoyl-ACP:malonyl-[acyl-carrier-protein] C-acyltransferase (decarboxylating) | Malonyl-acyl-carrierprotein- + 10-methyl-dodecanoyl-ACP -> CO2 + ACP + 12-methyl-3-oxo-tetra-decanoyl-ACP | cytosol | 2.3.1.0 | LK06_RS28240 and LK06_RS08855 and LK06_RS12845 and LK06_RS31780 and LK06_RS08865 and LK06_RS31765 and LK06_RS02760 | -
12-methyl-3-oxo-tetra-decanoyl-ACP:NADP+ oxidoreductase | NADPH + H+ + 12-methyl-3-oxo-tetra-decanoyl-ACP <-> NADP + 12-methyl-3-hydroxy-tetra-decanoyl-ACP | cytosol | 1.1.1.0 | LK06_RS13365 and LK06_RS25015 and LK06_RS02750 and LK06_RS14870 and LK06_RS26350 and LK06_RS12820 and LK06_RS03145 and LK06_RS27700 and LK06_RS06140 and LK06_RS18975 and LK06_RS31480 | -
12-methyl-3-hydroxy-tetra-decanoyl-ACP hydro-lyase | 12-methyl-3-hydroxy-tetra-decanoyl-ACP -> H2O + 12-methyl-trans-tetra-dec-2-enoyl-ACP | cytosol | 4.2.1.0 | - | -
12-methyl-trans-tetra-dec-2-enoyl-ACP:NAD+ oxidoreductase (A-specific) | NADH + H+ + 12-methyl-trans-tetra-dec-2-enoyl-ACP -> NAD + 12-methyl-tetra-decanoyl-ACP | cytosol | 1.3.1.0 | LK06_RS05980 | -
12-methyl-tetra-decanoyl-ACP:malonyl-[acyl-carrier-protein] C-acyltransferase (decarboxylating) | Malonyl-acyl-carrierprotein- + 12-methyl-tetra-decanoyl-ACP -> CO2 + ACP + 14-methyl-3-oxo-hexa-decanoyl-ACP | cytosol | 2.3.1.0 | LK06_RS28240 and LK06_RS08855 and LK06_RS12845 and LK06_RS31780 and LK06_RS31765 and LK06_RS08865 and LK06_RS02760 | -
14-methyl-3-oxo-hexa-decanoyl-ACP:NADP+ oxidoreductase | NADPH + H+ + 14-methyl-3-oxo-hexa-decanoyl-ACP <-> NADP + 14-methyl-3-hydroxy-hexa-decanoyl-ACP | cytosol | 1.1.1.0 | LK06_RS13365 and LK06_RS25015 and LK06_RS02750 and LK06_RS14870 and LK06_RS26350 and LK06_RS12820 and LK06_RS03145 and LK06_RS27700 and LK06_RS06140 and LK06_RS18975 and LK06_RS31480 | -
14-methyl-3-hydroxy-hexa-decanoyl-ACP hydro-lyase | 14-methyl-3-hydroxy-hexa-decanoyl-ACP -> H2O + 14-methyl-trans-hexa-dec-2-enoyl-ACP | cytosol | 4.2.1.0 | - | -
14-methyl-trans-hexa-dec-2-enoyl-ACP:NAD+ oxidoreductase (A-specific) | NADH + H+ + 14-methyl-trans-hexa-dec-2-enoyl-ACP -> NAD + 14-methyl-hexa-decanoyl-ACP | cytosol | 1.3.1.0 | LK06_RS05980 | -
anteisoheptadecanoyl-lipoteichoic acid synthesis (n=24), linked, N-acetylglucosamine substituted | 24 UDP-N-acetylglucosamine + Anteisoheptadecanoyllipoteichoic acid (n=24), linked, unsubstituted <-> 24 UDP + Anteisoheptadecanoyllipoteichoic acid (n=24), linked, N-acetyl-D-glucosamine | cytosol | 2.7.8.- | LK06_RS23265 | -
citrate hydroxymutase | Citrate <-> Isocitrate | cytosol | 4.2.1.3 | LK06_RS26520 | -
DNA replication | -> DNA replication | cytosol | - | LK06_RS15860 and LK06_RS28545 and LK06_RS31020 and LK06_RS02185 and LK06_RS05685 and LK06_RS15850 and LK06_RS17145 and LK06_RS05690 and LK06_RS25365 and LK06_RS15830 and LK06_RS23875 and LK06_RS04070 and LK06_RS20285 and LK06_RS16950 and LK06_RS15825 and LK06_RS18110 and LK06_RS13980 and LK06_RS09180 and LK06_RS09545 and LK06_RS07195 and LK06_RS25295 and LK06_RS15995 and LK06_RS03150 and LK06_RS13990 and LK06_RS24345 | -
rxn12008 | Isopentenyldiphosphate + all-trans-Heptaprenyl diphosphate -> PPi + H+ + Farnesylfarnesylgeraniol | cytosol | 2.5.1.- | LK06_RS12745 | -
(E)-octaprenyl-diphosphate:isopentenyl-diphosphate octaprenyltranstransferase | Isopentenyldiphosphate + Farnesylfarnesylgeraniol -> PPi + H+ + Solanesyl diphosphate | cytosol | 2.5.1.-, 2.5.1.84, 2.5.1.85 | LK06_RS12745 | -
aminopeptidase | H2O + gly-asp-L <-> Glycine + L-Aspartate | cytosol | 3.4.13.18 | (LK06_RS12200 and LK06_RS08275) or LK06_RS07790 or (LK06_RS10040 and LK06_RS10005) | -
Gly-Phe aminopeptidase | H2O + Gly-Phe <-> Glycine + L-Phenylalanine | cytosol | 3.4.11.2 | (LK06_RS08275 and LK06_RS12200) or LK06_RS07790 or (LK06_RS10040 and LK06_RS10005) | -
aminopeptidase | H2O + L-alanylglycine <-> Glycine + L-Alanine | cytosol | 3.4.13.18 | (LK06_RS12200 and LK06_RS08275) or LK06_RS07790 or (LK06_RS10040 and LK06_RS10005) | -
Gly-Try aminopeptidase | H2O + Gly-Tyr <-> Glycine + L-Tyrosine | cytosol | 3.4.11.2 | (LK06_RS08275 and LK06_RS12200) or LK06_RS07790 or (LK06_RS10040 and LK06_RS10005) | -
aminopeptidase | H2O + Gly-Gln <-> Glycine + L-Glutamine | cytosol | 3.4.13.18 | (LK06_RS12200 and LK06_RS08275) or LK06_RS07790 or (LK06_RS10040 and LK06_RS10005) | -
Gly-Cys aminopeptidase | H2O + Gly-Cys <-> Glycine + L-Cysteine | cytosol | 3.4.11.2 | (LK06_RS12200 and LK06_RS08275) or LK06_RS07790 or (LK06_RS10040 and LK06_RS10005) | -
methionyl aminopeptidase | H2O + gly-glu-L <-> L-Glutamate + Glycine | cytosol | - | (LK06_RS08275 and LK06_RS12200) or LK06_RS07790 or (LK06_RS10040 and LK06_RS10005) | -
10-Formyltetrahydrofolate:L-glutamate ligase (ADP-forming) | ATP + L-Glutamate + 10-Formyltetrahydrofolate -> ADP + Phosphate + H+ + 10-Formyl-THF-L-glutamate | cytosol | 6.3.2.12, 6.3.2.17 | LK06_RS09890 | -
methionyl aminopeptidase | H2O + ala-L-glu-L <-> L-Glutamate + L-Alanine | cytosol | - | (LK06_RS12200 and LK06_RS08275) or LK06_RS07790 or (LK06_RS10040 and LK06_RS10005) | -
4-Hydroxy-L-glutamate:2-oxoglutarate aminotransferase | 2-Oxoglutarate + 4-Hydroxy-L-glutamate <-> L-Glutamate + 4-Hydroxy-2-oxoglutarate | cytosol | 2.6.1.23 | LK06_RS12475 and LK06_RS20450 and LK06_RS02745 and LK06_RS03825 and LK06_RS14680 | -
gamma-glutamyltranspeptidase family protein | L-Glutamate + H+ + L-3-Cyanoalanine -> H2O + CO2 + gamma-Glutamyl-3-aminopropiononitrile | cytosol | 2.3.2.2 | LK06_RS27815 | -
methionyl aminopeptidase | H2O + ala-L-Thr-L <-> L-Alanine + L-Threonine | cytosol | - | (LK06_RS12200 and LK06_RS08275) or LK06_RS07790 or (LK06_RS10040 and LK06_RS10005) | -
aminopeptidase | H2O + Ala-Gln <-> L-Alanine + L-Glutamine | cytosol | 3.4.13.18 | (LK06_RS08275 and LK06_RS12200) or LK06_RS07790 or (LK06_RS10040 and LK06_RS10005) | -
aminopeptidase | H2O + ala-L-asp-L <-> L-Alanine + L-Aspartate | cytosol | 3.4.13.18 | (LK06_RS12200 and LK06_RS08275) or LK06_RS07790 or (LK06_RS10040 and LK06_RS10005) | -
aminopeptidase | H2O + Ala-His <-> L-Alanine + L-Histidine | cytosol | 3.4.13.18 | (LK06_RS12200 and LK06_RS08275) or LK06_RS07790 or (LK06_RS10040 and LK06_RS10005) | -
methionyl aminopeptidase | H2O + H+ + met-L-ala-L <-> L-Alanine + L-Methionine | cytosol | - | (LK06_RS12200 and LK06_RS08275) or LK06_RS07790 or (LK06_RS10040 and LK06_RS10005) | -
aminopeptidase | H2O + Gly-Met <-> Glycine + L-Methionine | cytosol | 3.4.13.18 | (LK06_RS12200 and LK06_RS08275) or LK06_RS07790 or (LK06_RS10040 and LK06_RS10005) | -
Gly-Leu aminopeptidase | H2O + Gly-Leu <-> Glycine + L-Leucine | cytosol | 3.4.11.2 | (LK06_RS08275 and LK06_RS12200) or LK06_RS07790 or (LK06_RS10040 and LK06_RS10005) | -
methionyl aminopeptidase | H2O + gly-asn-L <-> Glycine + L-Asparagine | cytosol | - | (LK06_RS12200 and LK06_RS08275) or LK06_RS07790 or (LK06_RS10040 and LK06_RS10005) | -
TECA4S | H2O + 30 UDP-glucose + 30 UDP-N-acetyl-D-galactosamine <-> 30 UDP + 30 H+ + 30 UMP + tcam | cytosol | - | LK06_RS11690 | -
NAD kinase (dTTP) | NAD + TTP <-> NADP + H+ + dTDP | cytosol | 2.7.1.23 | LK06_RS05760 | -
palmitoyl-lipoteichoic acid synthesis (n=24), linked, N-acetylglucosamine substituted | 24 UDP-N-acetylglucosamine + Palmitoyllipoteichoic acid (n=24), linked, unsubstituted <-> 24 UDP + Palmitoyllipoteichoic acid (n=24), linked, N-acetyl-D-glucosamine | cytosol | 2.7.8.- | LK06_RS23265 | -
methionyl aminopeptidase | H2O + gly-pro-L -> Glycine + L-Proline | cytosol | - | (LK06_RS08275 and LK06_RS12200) or LK06_RS07790 or (LK06_RS10040 and LK06_RS10005) | -
(S)-2-methylbutanoyl-CoA:oxygen 2,3-oxidoreductase | O2 + 2 2-Methylbutyryl-CoA -> 2 H2O + 2 Tiglyl-CoA | cytosol | 1.3.99.2 | LK06_RS11985 and LK06_RS03880 and LK06_RS10705 and LK06_RS07025 and LK06_RS05340 and LK06_RS26225 and LK06_RS18665 | -
FACOAL150(anteiso) | ATP + CoA + fa4 -> PPi + AMP + fa4coa | cytosol | 6.2.1.3 | LK06_RS07550 and LK06_RS21070 and LK06_RS00090 and LK06_RS28215 and LK06_RS31775 and LK06_RS12855 and LK06_RS18780 and LK06_RS31750 and LK06_RS08950 and LK06_RS30560 and LK06_RS31515 and LK06_RS03275 and LK06_RS27195 and LK06_RS18955 and LK06_RS31905 and LK06_RS25665 and LK06_RS27345 and LK06_RS25655 and LK06_RS03290 and LK06_RS30950 and LK06_RS09525 and LK06_RS02690 and LK06_RS30555 and LK06_RS13030 and LK06_RS05295 and LK06_RS12790 | -
anteisopentadecanoyl-lipoteichoic acid synthesis (n=24), linked, N-acetylglucosamine substituted | 24 UDP-N-acetylglucosamine + Anteisopentadecanoyllipoteichoic acid (n=24), linked, unsubstituted <-> 24 UDP + Anteisopentadecanoyllipoteichoic acid (n=24), linked, N-acetyl-D-glucosamine | cytosol | 2.7.8.- | LK06_RS23265 | -
NCAIR synthetase and NCAIR mutase | ATP + H2CO3 + AIR -> ADP + Phosphate + H+ + 5'-Phosphoribosyl-4-carboxy-5-aminoimidazole | cytosol | - | LK06_RS12015 and LK06_RS12020 | -
FMN-dependent monooxygenase (hexanesulfonate) | O2 + FMNH2 + hexanesulfonate -> H2O + FMN + H+ + Sulfite + hexanal | cytosol | - | LK06_RS18970 | -
sulphite reductase | 3 H2O + H2S + 3 Oxidizedferredoxin <-> 6 H+ + Sulfite + 3 Reducedferredoxin | cytosol | 1.8.7.1 | LK06_RS26970 | -
14-methyl-trans-pentadec-2-enoyl-ACP:NAD+ oxidoreductase (A-specific) | NADH + H+ + 14-methyl-trans-pentadec-2-enoyl-ACP -> NAD + 14-methyl-pentadecanoyl-ACP | cytosol | 1.3.1.0 | LK06_RS05980 | -
4-amino-5-hydroxymethyl-2-methylpyrimidine synthetase | H2O + AIR <-> 0.5 O2 + Phosphate + H+ + Glycolaldehyde + Toxopyrimidine | cytosol | - | LK06_RS16105 | -
Acetyl-CoA:carbon-dioxide ligase (ADP-forming) | Acetyl-CoA + Carboxybiotin-carboxyl-carrier protein -> Malonyl-CoA + Holo-[carboxylase] | cytosol | 6.4.1.2 | LK06_RS24070 and LK06_RS20860 and LK06_RS08955 | -
10-methyl-trans-undec-2-enoyl-ACP:NAD+ oxidoreductase (A-specific) | NADH + H+ + 10-methyl-trans-undec-2-enoyl-ACP -> NAD + 10-methyl-undecanoyl-ACP | cytosol | 1.3.1.0 | LK06_RS05980 | -
10-methyl-undecanoyl-ACP:malonyl-[acyl-carrier-protein] C-acyltransferase (decarboxylating) | Malonyl-acyl-carrierprotein- + 10-methyl-undecanoyl-ACP -> CO2 + ACP + 12-methyl-3-oxo-tridecanoyl-ACP | cytosol | 2.3.1.0 | LK06_RS28240 and LK06_RS08855 and LK06_RS12845 and LK06_RS31780 and LK06_RS31765 and LK06_RS08865 and LK06_RS02760 | -
12-methyl-3-oxo-tridecanoyl-ACP:NADP+ oxidoreductase | NADPH + H+ + 12-methyl-3-oxo-tridecanoyl-ACP <-> NADP + 12-methyl-3-hydroxy-tridecanoyl-ACP | cytosol | 1.1.1.0 | LK06_RS13365 and LK06_RS25015 and LK06_RS02750 and LK06_RS14870 and LK06_RS26350 and LK06_RS12820 and LK06_RS03145 and LK06_RS27700 and LK06_RS06140 and LK06_RS18975 and LK06_RS31480 | -
6-methyl-trans-hept-2-enoyl-ACP:NAD+ oxidoreductase (A-specific) | NADH + H+ + 6-methyl-trans-hept-2-enoyl-ACP -> NAD + 6-methyl-heptanoyl-ACP | cytosol | 1.3.1.0 | LK06_RS05980 | -
6-methyl-heptanoyl-ACP:malonyl-[acyl-carrier-protein] C-acyltransferase (decarboxylating) | Malonyl-acyl-carrierprotein- + 6-methyl-heptanoyl-ACP -> CO2 + ACP + 8-methyl-3-oxo-nonanoyl-ACP | cytosol | 2.3.1.0 | LK06_RS28240 and LK06_RS08855 and LK06_RS12845 and LK06_RS31780 and LK06_RS31765 and LK06_RS08865 and LK06_RS02760 | -
8-methyl-3-oxo-nonanoyl-ACP:NADP+ oxidoreductase | NADPH + H+ + 8-methyl-3-oxo-nonanoyl-ACP <-> NADP + 8-methyl-3-hydroxy-nonanoyl-ACP | cytosol | 1.1.1.0 | LK06_RS13365 and LK06_RS25015 and LK06_RS02750 and LK06_RS14870 and LK06_RS26350 and LK06_RS12820 and LK06_RS03145 and LK06_RS27700 and LK06_RS06140 and LK06_RS18975 and LK06_RS31480 | -
guanylate kinase (GMP:dATP) | H+ + dATP + GMP <-> GDP + dADP | cytosol | - | LK06_RS04090 | -
RNA transcription | -> RNA transcription | cytosol | - | LK06_RS12425 and LK06_RS12420 and LK06_RS24295 and LK06_RS24425 and LK06_RS24755 and LK06_RS25280 and LK06_RS15945 and LK06_RS15870 and LK06_RS12175 and LK06_RS09170 | -
Ferrocytochrome-c:oxygen oxidoreductase | O2 + 4 H+ + 4 Cytochrome c2+ <-> 2 H2O + 4 Cytochrome c3+ | cytosol | 1.7.2.1, 1.9.3.1 | LK06_RS07655 or (LK06_RS00520 and LK06_RS07650 and LK06_RS29350) or LK06_RS07630 | -
aldehyde dehydrogenase (aminoacetaldehyde, NAD) | H2O + NAD + Aminoacetaldehyde -> NADH + Glycine + 2 H+ | cytosol | - | LK06_RS20790 and LK06_RS08560 and LK06_RS29105 and LK06_RS20795 and LK06_RS29595 and LK06_RS18990 | -
aminopeptidase | H2O + Ala-Leu -> L-Alanine + L-Leucine | cytosol | 3.4.13.18 | (LK06_RS08275 and LK06_RS12200) or LK06_RS07790 or (LK06_RS10040 and LK06_RS10005) | -
FACOAL170(anteiso) | ATP + CoA + fa12 -> PPi + AMP + fa12coa | cytosol | 6.2.1.3 | LK06_RS07550 and LK06_RS21070 and LK06_RS28215 and LK06_RS00090 and LK06_RS31775 and LK06_RS12855 and LK06_RS18780 and LK06_RS31750 and LK06_RS08950 and LK06_RS30560 and LK06_RS31515 and LK06_RS03275 and LK06_RS27195 and LK06_RS18955 and LK06_RS31905 and LK06_RS25665 and LK06_RS27345 and LK06_RS25655 and LK06_RS03290 and LK06_RS30950 and LK06_RS09525 and LK06_RS02690 and LK06_RS30555 and LK06_RS13030 and LK06_RS05295 and LK06_RS12790 | -
Protein biosynthesis | -> Protein biosynthesis | cytosol | - | LK06_RS12435 and LK06_RS12310 and LK06_RS12450 and LK06_RS12235 and LK06_RS12415 and LK06_RS12190 and LK06_RS12240 and LK06_RS16005 and LK06_RS09810 and LK06_RS04795 and LK06_RS12150 and LK06_RS12315 and LK06_RS09575 and LK06_RS12515 and LK06_RS23900 and LK06_RS09805 and LK06_RS20490 and LK06_RS12440 and LK06_RS04210 and LK06_RS24410 and LK06_RS06030 and LK06_RS12290 and LK06_RS13810 and LK06_RS23890 and LK06_RS15865 and LK06_RS12275 and LK06_RS13520 and LK06_RS04355 and LK06_RS24430 and LK06_RS12155 and LK06_RS04230 and LK06_RS04815 and LK06_RS12220 and LK06_RS15300 and LK06_RS24875 and LK06_RS04810 and LK06_RS12300 and LK06_RS04790 and LK06_RS12265 and LK06_RS24290 and LK06_RS15990 and LK06_RS23885 and LK06_RS12410 and LK06_RS24245 and LK06_RS07260 and LK06_RS16235 and LK06_RS12280 and LK06_RS12285 and LK06_RS12250 and LK06_RS12305 and LK06_RS09535 and LK06_RS12215 and LK06_RS24130 and LK06_RS03255 and LK06_RS12260 and LK06_RS24495 and LK06_RS12185 and LK06_RS23200 and LK06_RS09895 and LK06_RS12180 and LK06_RS12225 and LK06_RS12255 and LK06_RS13355 and LK06_RS12295 and LK06_RS17885 and LK06_RS16000 and LK06_RS04195 and LK06_RS23235 and LK06_RS12170 and LK06_RS04060 and LK06_RS15290 and LK06_RS12230 and LK06_RS29680 and LK06_RS12320 and LK06_RS12270 | -
FMNH2-dependent monooxygenase (butanesulfonate) | O2 + FMNH2 + butanesulfonate -> H2O + FMN + H+ + Sulfite + Butanal | cytosol | 1.14.14.5 | LK06_RS18970 | -
2-Acetolactate methylmutase | ALCTT <-> 2-Oxo-3-hydroxyisovalerate | cytosol | 5.4.99.3 | LK06_RS23965 | -
3-Oxooctodecanoyl-ACP:malonyl-[acyl-carrier-protein] C-acyltransferase (decarboxylating) | hexadecanoyl-acp + Malonyl-acyl-carrierprotein- -> CO2 + ACP + 3-Oxooctodecanoyl-ACP | cytosol | 2.3.1.0 | LK06_RS28240 and LK06_RS08855 and LK06_RS12845 and LK06_RS31780 and LK06_RS31765 and LK06_RS08865 and LK06_RS02760 | -
3-Hydroxyoctodecanoyl-ACP:NADP+ oxidoreductase | NADPH + H+ + 3-Oxooctodecanoyl-ACP <-> NADP + 3-Hydroxyoctodecanoyl-ACP | cytosol | 1.1.1.0 | LK06_RS13365 and LK06_RS25015 and LK06_RS02750 and LK06_RS14870 and LK06_RS26350 and LK06_RS12820 and LK06_RS03145 and LK06_RS27700 and LK06_RS06140 and LK06_RS18975 and LK06_RS31480 | -
isopentadecanoyl-lipoteichoic acid synthesis (n=24), linked, N-acetylglucosamine substituted | 24 UDP-N-acetylglucosamine + Isopentadecanoyllipoteichoic acid (n=24), linked, unsubstituted <-> 24 UDP + Isopentadecanoyllipoteichoic acid (n=24), linked, N-acetyl-D-glucosamine | cytosol | 2.7.8.- | LK06_RS23265 | -
rxn04132 | H2O + 5-Hydroxyisourate -> CO2 + H+ + (R)-Allantoin | cytosol | - | - | -
D-mannose-6-phosphate aldose-ketose-isomerase | D-mannose-6-phosphate <-> D-fructose-6-phosphate | cytosol | 5.3.1.8 | LK06_RS11855 and LK06_RS01100 | -
ATP:D-fructose 6-phosphotransferase | ATP + D-Fructose <-> ADP + H+ + D-fructose-6-phosphate | cytosol | 2.7.1.1, 2.7.1.4 | LK06_RS06660 | -
D-glucose-6-phosphate aldose-ketose-isomerase | D-glucose-6-phosphate <-> D-fructose-6-phosphate | cytosol | 5.3.1.9 | LK06_RS28385 and LK06_RS06600 | -
ATP:5-dehydro-2-deoxy-D-gluconate 6-phosphotransferase | ATP + DKH <-> ADP + H+ + DKHP | cytosol | - | LK06_RS10460 and LK06_RS10450 | -
isoheptadecanoyl-lipoteichoic acid synthesis (n=24), linked, N-acetylglucosamine substituted | 24 UDP-N-acetylglucosamine + Isoheptadecanoyllipoteichoic acid (n=24), linked, unsubstituted <-> 24 UDP + Isoheptadecanoyllipoteichoic acid (n=24), linked, N-acetyl-D-glucosamine | cytosol | 2.7.8.- | LK06_RS23265 | -
FACOAL140(ISO) | ATP + CoA + fa1 -> PPi + AMP + fa1coa | cytosol | 6.2.1.3 | LK06_RS07550 and LK06_RS21070 and LK06_RS28215 and LK06_RS00090 and LK06_RS31775 and LK06_RS12855 and LK06_RS18780 and LK06_RS31750 and LK06_RS08950 and LK06_RS30560 and LK06_RS31515 and LK06_RS03275 and LK06_RS27195 and LK06_RS18955 and LK06_RS31905 and LK06_RS25665 and LK06_RS27345 and LK06_RS25655 and LK06_RS03290 and LK06_RS30950 and LK06_RS09525 and LK06_RS02690 and LK06_RS30555 and LK06_RS13030 and LK06_RS05295 and LK06_RS12790 | -
beta-glucosidase (methyl-alpha-D-glucoside) | H2O + alpha-Methyl-D-glucoside <-> D-Glucose + Methanol | cytosol | 3.2.1.21 | LK06_RS10825 | -
D-glucose aldose-ketose-isomerase | D-Glucose <-> D-Fructose | cytosol | 5.3.1.5 | LK06_RS29620 | -
beta-glucosidase | H2O + beta-Methylglucoside <-> D-Glucose + Methanol | cytosol | 3.2.1.21 | LK06_RS10825 | -
4-methyl-trans-pent-2-enoyl-ACP:NAD+ oxidoreductase (A-specific) | NADH + H+ + 4-methyl-trans-pent-2-enoyl-ACP -> NAD + 4-methyl-pentanoyl-ACP | cytosol | 1.3.1.0 | LK06_RS05980 | -
4-methyl-pentanoyl-ACP:malonyl-[acyl-carrier-protein] C-acyltransferase (decarboxylating) | Malonyl-acyl-carrierprotein- + 4-methyl-pentanoyl-ACP -> CO2 + ACP + 6-methyl-3-oxo-heptanoyl-ACP | cytosol | 2.3.1.0 | LK06_RS28240 and LK06_RS08855 and LK06_RS12845 and LK06_RS31780 and LK06_RS31765 and LK06_RS08865 and LK06_RS02760 | -
6-methyl-3-oxo-heptanoyl-ACP:NADP+ oxidoreductase | NADPH + H+ + 6-methyl-3-oxo-heptanoyl-ACP <-> NADP + 6-methyl-3-hydroxy-heptanoyl-ACP | cytosol | 1.1.1.0 | LK06_RS13365 and LK06_RS25015 and LK06_RS02750 and LK06_RS14870 and LK06_RS26350 and LK06_RS12820 and LK06_RS03145 and LK06_RS27700 and LK06_RS06140 and LK06_RS18975 and LK06_RS31480 | -
12-methyl-trans-tridec-2-enoyl-ACP:NAD+ oxidoreductase (A-specific) | NADH + H+ + 12-methyl-trans-tridec-2-enoyl-ACP -> NAD + 12-methyl-tridecanoyl-ACP | cytosol | 1.3.1.0 | LK06_RS05980 | -
12-methyl-tridecanoyl-ACP:malonyl-[acyl-carrier-protein] C-acyltransferase (decarboxylating) | Malonyl-acyl-carrierprotein- + 12-methyl-tridecanoyl-ACP -> CO2 + ACP + 14-methyl-3-oxo-pentadecanoyl-ACP | cytosol | 2.3.1.0 | LK06_RS28240 and LK06_RS08855 and LK06_RS12845 and LK06_RS31780 and LK06_RS31765 and LK06_RS08865 and LK06_RS02760 | -
14-methyl-3-oxo-pentadecanoyl-ACP:NADP+ oxidoreductase | NADPH + H+ + 14-methyl-3-oxo-pentadecanoyl-ACP <-> NADP + 14-methyl-3-hydroxy-pentadecanoyl-ACP | cytosol | 1.1.1.0 | LK06_RS25015 and LK06_RS13365 and LK06_RS02750 and LK06_RS14870 and LK06_RS26350 and LK06_RS12820 and LK06_RS03145 and LK06_RS27700 and LK06_RS06140 and LK06_RS18975 and LK06_RS31480 | -
Glycerone phosphate phosphohydrolase (alkaline optimum) | H2O + Glycerone-phosphate -> Phosphate + Glycerone | cytosol | 3.1.3.1, 3.1.3.2 | LK06_RS25165 | -
4a-hydroxytetrahydrobiopterin hydro-lyase | 4a-Hydroxytetrahydrobiopterin <-> H2O + Dihydrobiopterin | cytosol | 4.2.1.96 | LK06_RS28180 | -
FACOAL170(ISO) | ATP + CoA + fa11 -> PPi + AMP + fa11coa | cytosol | 6.2.1.3 | LK06_RS07550 and LK06_RS21070 and LK06_RS00090 and LK06_RS28215 and LK06_RS31775 and LK06_RS12855 and LK06_RS18780 and LK06_RS31750 and LK06_RS08950 and LK06_RS30560 and LK06_RS31515 and LK06_RS03275 and LK06_RS27195 and LK06_RS18955 and LK06_RS31905 and LK06_RS25665 and LK06_RS27345 and LK06_RS25655 and LK06_RS03290 and LK06_RS30950 and LK06_RS09525 and LK06_RS02690 and LK06_RS30555 and LK06_RS13030 and LK06_RS05295 and LK06_RS12790 | -
stearoyl-lipoteichoic acid synthesis (n=24), linked, N-acetylglucosamine substituted | 24 UDP-N-acetylglucosamine + Stearoyllipoteichoic acid (n=24), linked, unsubstituted <-> 24 UDP + Stearoyllipoteichoic acid (n=24), linked, N-acetyl-D-glucosamine | cytosol | 2.7.8.- | LK06_RS23265 | -
FACOAL150(ISO) | ATP + CoA + fa3 -> PPi + AMP + fa3coa | cytosol | 6.2.1.3 | LK06_RS07550 and LK06_RS21070 and LK06_RS00090 and LK06_RS28215 and LK06_RS31775 and LK06_RS12855 and LK06_RS18780 and LK06_RS31750 and LK06_RS08950 and LK06_RS30560 and LK06_RS31515 and LK06_RS03275 and LK06_RS27195 and LK06_RS18955 and LK06_RS31905 and LK06_RS25665 and LK06_RS27345 and LK06_RS25655 and LK06_RS03290 and LK06_RS30950 and LK06_RS09525 and LK06_RS02690 and LK06_RS13030 and LK06_RS30555 and LK06_RS05295 and LK06_RS12790 | -
Dihydrolipoamide:NAD+ oxidoreductase | NAD + Dihydrolipoamide <-> NADH + H+ + Lipoamide | cytosol | 1.8.1.4 | LK06_RS07795 or LK06_RS20825 | -
isohexadecanoyl-lipoteichoic acid synthesis (n=24), linked, N-acetylglucosamine substituted | 24 UDP-N-acetylglucosamine + Isohexadecanoyllipoteichoic acid (n=24), linked, unsubstituted <-> 24 UDP + Isohexadecanoyllipoteichoic acid (n=24), linked, N-acetyl-D-glucosamine | cytosol | 2.7.8.- | LK06_RS23265 | -
6-phospho-beta-D-glucosyl-(1->4)-D-glucose 6-phosphoglucohydrolase | H2O + cellobiose 6-phoshate -> D-Glucose + D-glucose-6-phosphate | cytosol | 3.2.1.86 | LK06_RS28435 | -
8-methyl-trans-non-2-enoyl-ACP:NAD+ oxidoreductase (A-specific) | NADH + H+ + 8-methyl-trans-non-2-enoyl-ACP -> NAD + 8-methyl-nonanoyl-ACP | cytosol | 1.3.1.0 | LK06_RS05980 | -
8-methyl-nonanoyl-ACP:malonyl-[acyl-carrier-protein] C-acyltransferase (decarboxylating) | Malonyl-acyl-carrierprotein- + 8-methyl-nonanoyl-ACP -> CO2 + ACP + 10-methyl-3-oxo-undecanoyl-ACP | cytosol | 2.3.1.0 | LK06_RS28240 and LK06_RS08855 and LK06_RS12845 and LK06_RS31780 and LK06_RS31765 and LK06_RS08865 and LK06_RS02760 | -
10-methyl-3-oxo-undecanoyl-ACP:NADP+ oxidoreductase | NADPH + H+ + 10-methyl-3-oxo-undecanoyl-ACP <-> NADP + 10-methyl-3-hydroxy-undecanoyl-ACP | cytosol | 1.1.1.0 | LK06_RS25015 and LK06_RS13365 and LK06_RS02750 and LK06_RS14870 and LK06_RS26350 and LK06_RS12820 and LK06_RS03145 and LK06_RS27700 and LK06_RS06140 and LK06_RS18975 and LK06_RS31480 | -
1,4-alpha-glucan-branching enzyme | Phosphate + Glycogen <-> Glucose-1-phosphate + glycogen(n-1) | cytosol | - | LK06_RS23640 | -
rxn04133 | H2O + 5-Hydroxyisourate -> CO2 + H+ + Allantoin | cytosol | - | - | -
Allantoin amidohydrolase | H2O + Allantoin <-> Allantoate | cytosol | 3.5.2.5 | LK06_RS27540 | -
Nomega,Nomega'-dimethyl-L-arginine dimethylamidohydrolase | H2O + NG,NG-Dimethyl-L-arginine -> Citrulline + (CH3)2NH | cytosol | 3.5.3.18 | LK06_RS02270 and LK06_RS28575 | -
Acetamide amidohydrolase | H2O + Acetamide -> NH3 + Acetate | cytosol | 3.5.1.4 | LK06_RS27855 and LK06_RS27840 and LK06_RS15340 | -
myristoyl-lipoteichoic acid synthesis (n=24), linked, N-acetylglucosamine substituted | 24 UDP-N-acetylglucosamine + Myristoyllipoteichoic acid (n=24), linked, unsubstituted <-> 24 UDP + Myristoyllipoteichoic acid (n=24), linked, N-acetyl-D-glucosamine | cytosol | 2.7.8.- | LK06_RS23265 | -
trans-Octodec-2-enoyl-ACP:NAD+ oxidoreductase (A-specific) | NADH + H+ + trans-Octodec-2-enoyl-ACP -> NAD + Octodecanoyl-ACP | cytosol | 1.3.1.0 | LK06_RS05980 | -
2-Methylpropanoyl-CoA:oxygen 2,3-oxidoreductase | O2 + 2 Isobutyryl-CoA -> 2 H2O + 2 Methacrylyl-CoA | cytosol | 1.3.99.2 | LK06_RS11985 and LK06_RS03880 and LK06_RS10705 and LK06_RS07025 and LK06_RS05340 and LK06_RS26225 and LK06_RS18665 | -
isotetradecanoyl-lipoteichoic acid synthesis (n=24), linked, N-acetylglucosamine substituted | 24 UDP-N-acetylglucosamine + Isotetradecanoyllipoteichoic acid (n=24), linked, unsubstituted <-> 24 UDP + Isotetradecanoyllipoteichoic acid (n=24), linked, N-acetyl-D-glucosamine | cytosol | 2.7.8.- | LK06_RS23265 | -
palmitoyl-1-acylglycerol-3-phosphate O-acyltransferase | Palmitoyl-CoA + 1-hexadecanoyl-sn-glycerol 3-phosphate -> CoA + 1,2-dihexadecanoyl-sn-glycerol 3-phosphate | cytosol | 2.3.1.51 | LK06_RS04625 and LK06_RS24210 and LK06_RS01575 and LK06_RS07500 and LK06_RS29935 and LK06_RS02280 | -
2-octaprenylphenol hydroxylase | O2 + 2 2-Octaprenylphenol -> 2 2-Octaprenyl-6-hydroxyphenol | cytosol | - | - | -
stearoyl-cardiolipin synthase | 2 Phosphatidylglycerol dioctadecanoyl -> Glycerol + Stearoylcardiolipin (B. subtilis) | cytosol | - | - | -
menaquinone biosynthesis protein-related | 2-Oxoglutarate + H+ + Isochorismate -> CO2 + Pyruvate + SHCHC | cytosol | 2.5.1.64, 4.1.1.71, 4.1.3.- | - | -
2-Acetolactate pyruvate-lyase (carboxylating) | TPP + ALCTT <-> Pyruvate + 2-Hydroxyethyl-ThPP | cytosol | 2.2.1.6 | LK06_RS23960 and LK06_RS23955 | -
(S)-2-Aceto-2-hydroxybutanoate pyruvate-lyase (carboxylating) | 2-Oxobutyrate + 2-Hydroxyethyl-ThPP <-> TPP + 2-Aceto-2-hydroxybutanoate | cytosol | 2.2.1.6 | LK06_RS23960 and LK06_RS23955 | -
Adenosine 3',5'-bisphosphate 3'-phosphohydrolase | H2O + Adenosine 3-5-bisphosphate -> Phosphate + AMP | cytosol | 3.1.3.7 | - | -
S-Adenosyl-L-methionine hydrolase | H+ + 5-Methylthioadenosine + L-Homoserine -> H2O + S-Adenosyl-L-methionine | cytosol | 3.3.1.2 | - | -
2-octaprenyl-6-methoxyphenol hydroxylase | O2 + 2-Octaprenyl-6-methoxyphenol -> H2O + 2-Octaprenyl-6-methoxy-1,4-benzoquinone | cytosol | - | - | -
peptide-methionine:thioredoxin-disulfide S-oxidoreductase | H2O + trdox + Peptide-L-methionine <-> trdrd + Peptide-L-methionine (R)-S-oxide | cytosol | 1.8.4.12 | LK06_RS26740 | -
hydrogen peroxide reductase (thioredoxin) | H2O2 + trdrd -> 2 H2O + trdox | cytosol | 1.11.1.- | LK06_RS15910 and LK06_RS14425 and LK06_RS23610 and LK06_RS01480 | -